One subsystem of reduced_model_S9 (LewisLabUCSD/iCHO3K), a genome-scale metabolic model of an organism or community that the file does not name: 30 reactions and 30 genes.

1. UDP-GlcNAc:betaGal beta-1,3-N-acetylglucosaminyltransferase 3, Golgi apparatus
   udpgalactose + d-galactosyl-n-acylsphingosine -> H+ + udp c9h11n2o12p2 + digalactosylceramide  (Golgi apparatus)
   Genes: A4galt

2. alpha-fucosidase, lysosomal
   h2o + pa6 -> l-fucose + de-fuc form of pa6  (lysosome)
   Genes: Fuca1

3. glycosylasparaginase, lysosomal
   h2o + de-fuc form of pa6 -> de-fuc form of pa6 (w/o peptide linkage) + protein-linked asparagine residue (n-glycosylation site)  (lysosome)
   Genes: Aga

4. endo-beta-N-acetylglucosaminidase, lysosomal
   h2o + de-fuc form of pa6 (w/o peptide linkage) -> n-acetyl-d-glucosamine + de-fuc, reducing glcnac removed form of pa6 (w/o peptide linkage)  (lysosome)

5. sialidase, lysosomal
   2 h2o + de-fuc, reducing glcnac removed form of pa6 (w/o peptide linkage) -> de-fuc, reducing glcnac removed, de-sia form of pa6 (w/o peptide linkage) + 2 n-acetylneuraminate  (lysosome)
   Genes: Galns and Glb1 and Neu1 and Ctsa

6. beta-galactosidase, lysosomal
   2 h2o + de-fuc, reducing glcnac removed, de-sia form of pa6 (w/o peptide linkage) -> de-fuc, reducing glcnac removed, de-sia, de-gal form of pa6 (w/o peptide linkage) + 2 d-galactose  (lysosome)
   Genes: (Galns and Glb1 and Ctsa) or (Glb1 and Ctsa)

7. beta-N-acetylhexosaminidase, lysosomal
   2 h2o + de-fuc, reducing glcnac removed, de-sia, de-gal form of pa6 (w/o peptide linkage) -> 2 n-acetyl-d-glucosamine + (alpha-d-mannosyl)2-beta-d-mannosyl-n-acetylglucosamine  (lysosome)
   Genes: LOC100756663 or LOC100756951 or LOC100766960 or Hexa or Hexd

8. alpha-mannosidase, lysosomal
   2 h2o + (alpha-d-mannosyl)2-beta-d-mannosyl-n-acetylglucosamine -> 2 d-mannose + beta-1,4-mannose-n-acetylglucosamine  (lysosome)
   Genes: Man2b1 or Man2b2

9. beta-mannosidase, lysosomal
   h2o + beta-1,4-mannose-n-acetylglucosamine -> n-acetyl-d-glucosamine + d-mannose  (lysosome)
   Genes: Manba or LOC103159932

10. Glycolipid 1,6-alpha-D-mannosyltransferase (CHO)
   gdp-d-mannose + alpha-d-mannosyl-beta-d-mannosyl-diacylchitobiosyldiphosphodolichol -> H+ + gdp c10h12n5o11p2 + (alpha-d-mannosyl)2-beta-d-mannosyl-diacetylchitobiosyldiphosphodolichol  (cytosol)

11. Glycolipid 1,2-alpha-D-mannosyltransferase
   gdp-d-mannose + (alpha-d-mannosyl)2-beta-d-mannosyl-diacetylchitobiosyldiphosphodolichol -> H+ + gdp c10h12n5o11p2 + (alpha-d-mannosyl)3-beta-d-mannosyl-diacetylchitodiphosphodolichol  (cytosol)
   Genes: Alg11 or LOC100765573

12. Glycolipid 1,2-alpha-D-mannosyltransferase
   gdp-d-mannose + (alpha-d-mannosyl)3-beta-d-mannosyl-diacetylchitodiphosphodolichol -> H+ + gdp c10h12n5o11p2 + (alpha-d-mannosyl)4-beta-d-mannosyl-diacetylchitobiosyldiphosphodolichol  (cytosol)
   Genes: Alg11 or LOC100765573

13. GAUGE-R06128
   gdp-d-mannose + (glcnac)2 (man)4 (pp-dol)1 <-> gdp c10h12n5o11p2 + (alpha-d-mannosyl)4-beta-d-mannosyl-diacetylchitobiosyldiphosphodolichol  (cytosol)

14. glycosylasparaginase, lysosomal
   h2o + n-acetyl-beta-d-glucosaminyl-1,2-alpha-d-mannosyl-1,3-(n-acetyl-beta-d-glucosaminyl-1,2-alpha-d-mannosyl-1,6)-(n-acetyl-beta-d-glucosaminyl-1,4)-beta-d-mannosyl-1,4-n-acetyl-beta-d-glucosaminyl-r -> n2m2nmasn (w/o peptide linkage) + protein-linked asparagine residue (n-glycosylation site)  (lysosome)
   Genes: Aga

15. endo-beta-N-acetylglucosaminidase, lysosomal
   h2o + n2m2nmasn (w/o peptide linkage) -> n-acetyl-d-glucosamine + reducing glcnac removed form of n2m2nmasn (w/o peptide)  (lysosome)

16. beta-N-acetylhexosaminidase, lysosomal
   3 h2o + reducing glcnac removed form of n2m2nmasn (w/o peptide) -> 3 n-acetyl-d-glucosamine + (alpha-d-mannosyl)2-beta-d-mannosyl-n-acetylglucosamine  (lysosome)
   Genes: LOC100756663 or LOC100756951 or LOC100766960 or Hexa or Hexd

17. GAUGE-R06238
   gdp-d-mannose + alpha-d-mannosyl-beta-d-mannosyl-diacylchitobiosyldiphosphodolichol <-> gdp c10h12n5o11p2 + (glcnac)2 (man)3 (pp-dol)1  (cytosol)
   Genes: Alg2

18. GDP-Man:Man3GlcNAc2-PP-dolichol alpha-1,2-mannosyltransferase (EC 2.4.1.131)
   2 gdp-d-mannose + (glcnac)2 (man)3 (pp-dol)1 <-> 2 H+ + 2 gdp c10h12n5o11p2 + (glcnac)2 (man)4 (pp-dol)1  (cytosol)
   Genes: LOC100765573 or Alg11

19. Mannosyl (Alpha-1,6-)-Glycoprotein Beta-1,6-N-Acetyl-Glucosaminyltransferase
   udp-n-acetyl-d-glucosamine + nmser -> udp c9h11n2o12p2 + n2mser  (Golgi apparatus)
   Genes: Mgat5b

20. CMP-N-acetylneuraminate:beta-D-galactosyl-(1->4)-N-acetyl-beta-D-glucosamine alpha-(2->6)-N-acetylneuraminyltransferase
   cmp-n-acetylneuraminate + galactosyl, n-acetylglucosaminyl, fucosyl-polypeptide -> cmp c9h12n3o8p + n-acetylneuraminate, galactosyl, n-acetylglucosaminyl, fucosyl-polypeptide  (Golgi apparatus)
   Genes: St6gal1 or St6gal2

21. Dolichyl beta-D-glucosyl phosphate flippase (CHO)
   dolichyl beta-d-glucosyl phosphate [cytosol] -> dolichyl beta-d-glucosyl phosphate [endoplasmic reticulum]

22. Dolichyl-beta-D-glucosyl-phosphate dolichylphosphohydrolase (CHO)
   h2o + dolichyl beta-d-glucosyl phosphate -> H+ + d-glucose + dolichyl phosphate(2-)  (endoplasmic reticulum)

23. dolichol phosphate flippase (CHO)
   dolichyl phosphate(2-) [endoplasmic reticulum] -> dolichyl phosphate(2-) [cytosol]

24. Dolichyl-phosphate D-mannosyltransferase (CHO)
   gdp-d-mannose + dolichyl phosphate(2-) -> gdp c10h12n5o11p2 + dolichyl phosphate d-mannose  (cytosol)
   Genes: Dpm3 and Dpm2 and Dpm1

25. dolichol-phosphate mannose flippase (CHO)
   dolichyl phosphate d-mannose [cytosol] -> dolichyl phosphate d-mannose [endoplasmic reticulum]

26. UDPglucose:dolichyl-phosphate beta-D-glucosyltransferase (CHO), EC 2.4.1.117
   dolichyl phosphate(2-) + udpglucose -> udp c9h11n2o12p2 + dolichyl beta-d-glucosyl phosphate  (cytosol)
   Genes: Alg5

27. decaprenyl-diphosphate synthase, EC 2.5.1.91
   7 isopentenyl diphosphate + farnesyl diphosphate -> 7 diphosphate + all trans decaprenyl diphosphate  (cytosol)
   Genes: Pdss1 and Pdss2

28. farnesyltranstransferase (trans,trans,cis-geranylgeranyl diphosphate-generating), EC 2.5.1.-
   isopentenyl diphosphate + farnesyl diphosphate -> diphosphate + trans,trans,cis-geranylgeranyl diphosphate  (cytosol)
   Genes: Ggps1

29. (2E, 6E)-Farnesyl Diphosphate Synthase
   diphosphate + trans,trans,cis-geranylgeranyl diphosphate <-> dimethylallyl diphosphate + farnesyl diphosphate  (cytosol)
   Genes: Ggps1 or Fdps

30. GAUGE-R01658
   dimethylallyl diphosphate [cytosol] + isopentenyl diphosphate [cytosol] <-> diphosphate [mitochondrion] + geranyl diphosphate [cytosol]
   Genes: Fdps or Ggps1

Subsystem: N-GLYCAN METABOLISM